lgmncmodiMM904_NADcorrected_1127_MTHFDi (tlawrence3/Tasmanian-Devil): genome-scale metabolic model of Saccharomyces cerevisiae S288C
File lgmncmodiMM904_NADcorrected_1127_MTHFDi.mat in the GitHub repository tlawrence3/Tasmanian-Devil.
lgmncmodiMM904_NADcorrected_1127_MTHFDi

The model has 682 reactions, 492 metabolites and 544 genes. Metabolites by compartment: cytosol 311, mitochondrion 107, extracellular space 47, endoplasmic reticulum 9, vacuole 8, peroxisome 7, nucleus 3.
The model file names no subsystems; reactions are grouped by the subsystem or pathway that their identifiers have in BiGG, VMH, KEGG or MetaCyc, so a group may be only a fragment of its pathway.

Subsystems (reactions, genes):
- Transport, Mitochondrial: 58, 11
- Nucleotide Salvage Pathway: 54, 27
- Exchange/demand reaction: 43, 0
- Cofactor and Prosthetic Group Biosynthesis: 37, 27
- Transport, extracellular: 32, 45
- Alternate Carbon Metabolism: 24, 40
- Reactions with no subsystem: 21, 27
- Purine and Pyrimidine Biosynthesis: 20, 22
- Valine, leucine, and isoleucine metabolism: 18, 12
- Tyrosine, Tryptophan, and Phenylalanine Metabolism: 17, 15
- Glycolysis / Gluconeogenesis: 16, 31
- Sterol Metabolism: 16, 15
- Pyruvate metabolism: 15, 23
- Citric Acid Cycle: 15, 23
- Folate Metabolism: 15, 12
- Transport: 15, 13
- Arginine and proline metabolism: 13, 14
- Methionine Metabolism: 13, 14
- Transport, Vacuolar: 13, 4
- Threonine and Lysine Metabolism: 12, 9
- Pentose phosphate pathway: 12, 17
- Phospholipid Biosynthesis: 10, 13
- Quinone Biosynthesis: 9, 9
- Histidine metabolism: 9, 11
- Transport, Endoplasmic Reticular: 8, 0
- Glycine and Serine Metabolism: 8, 13
- Glutamate metabolism: 8, 8
- Glycine, serine and threonine metabolism: 7, 6
- Alanine and Aspartate Metabolism: 7, 9
- Oxidative Phosphorylation: 7, 27
- Sterol Biosynthesis: 7, 5
- Complex Alcohol Metabolism: 6, 3
- Anaplerotic Reactions: 6, 7
- Ubiquinone Biosynthesis: 5, 0
- Cysteine Metabolism: 5, 7
- Transport, Peroxisomal: 5, 0
- Cholesterol metabolism: 5, 5
- Heme Biosynthesis: 4, 2
- Tryptophan metabolism: 4, 4
- Transport, Nuclear: 4, 0
- Glycerolipid metabolism: 4, 5
- Exchange and demand reactions: 4, 0
- Fructose and mannose metabolism: 4, 5
- Methylglyoxal Metabolism: 4, 4
- Thiamine metabolism: 4, 1
- Nucleotides: 3, 3
- Glycerophospholipid metabolism: 3, 3
- Riboflavin metabolism: 3, 3
- Phospholipid Metabolism: 3, 2
- Aminosugars metabolism: 2, 2
- Urea cycle/amino group metabolism: 2, 2
- Nitrogen metabolism: 2, 1
- Glycine, serine, alanine, and threonine metabolism: 2, 2
- Glycoprotein Metabolism: 2, 7
- Proline Metabolism: 2, 1
- Galactose metabolism: 2, 3
- Purine synthesis: 2, 2
- Cell Envelope Biosynthesis: 2, 4
- Purine metabolism: 2, 2
- Sphingolipid metabolism: 2, 2
- NAD Biosynthesis: 2, 3
- Inositol phosphate metabolism: 2, 1
- Starch and sucrose metabolism: 1, 1
- Lysine metabolism: 1, 0
- Pantothenate and CoA biosynthesis: 1, 1
- IMP Biosynthesis: 1, 1
- Asparagine metabolism: 1, 4
- Steroid biosynthesis: 1, 1
- Fatty Acid Metabolism: 1, 1
- Carnitine shuttle: 1, 2
- Fatty acid elongation: 1, 4
- Methane metabolism: 1, 3
- Terpenoid backbone biosynthesis: 1, 0
- GlycolysisGluconeogenesis: 1, 1
- Glutathione metabolism: 1, 5
- Butanoate metabolism: 1, 0
- --: 1, 0
- Nicotinate and nicotinamide metabolism: 1, 1
- TCA cycle: 1, 2
- D-Alanine metabolism: 1, 0
- Methionine and cysteine metabolism: 1, 0
- Cofactor and Prosthetic Group Metabolism: 1, 3
- Tyrosine metabolism: 1, 1

Biomass reaction biomass_published: 1.1348 1 3 beta D Glucan [cytosol] + 0.4588 L_Alanine [cytosol] + 1.3076 AMP [cytosol] + 0.1607 L_Arginine [cytosol] + 0.1017 L_Asparagine [cytosol] + 0.2975 L_Aspartate [cytosol] + 1e-06 cAMP [cytosol] + 1e-06 Chitin monomer [cytosol] + 0.0471 CMP [cytosol] + 1e-06 Coenzyme_A [cytosol] + 0.0066 L_Cysteine [cytosol] + 0.0036 dTMP [cytosol] + 0.0007 Ergosterol [cytosol] + 1e-06 Flavin adenine dinucleotide oxidized [cytosol] + 0.1054 L_Glutamine [cytosol] + 0.3018 L_Glutamate [cytosol] + 0.2904 Glycine [cytosol] + 0.5185 Glycogen [cytosol] + 0.0484 GMP [cytosol] + 1e-06 Reduced_glutathione [cytosol] + 0.0663 L_Histidine [cytosol] + 0.1927 L_Isoleucine [cytosol] + 0.2964 L_Leucine [cytosol] + 0.2862 L_Lysine [cytosol] + 0.8079 Mannan [cytosol] + 0.0507 L_Methionine [cytosol] + 1e-06 Nicotinamide adenine dinucleotide [cytosol] + 0.1339 L_Phenylalanine [cytosol] + 1e-06 Protoheme [mitochondrion] + 0.1647 L_Proline [cytosol] + 1e-06 Ubiquinone_6 [mitochondrion] + 0.00099 Riboflavin [cytosol] + 0.1854 L_Serine [cytosol] + 1e-06 5 6 7 8 Tetrahydrofolate [cytosol] + 1e-06 Thiamin_triphosphate [cytosol] + 0.1914 L_Threonine [cytosol] + 0.0234 Trehalose [cytosol] + 0.0284 L_Tryptophan [cytosol] + 0.102 L_Tyrosine [cytosol] + 0.0599 UMP [cytosol] + 0.2646 L_Valine [cytosol] + 0.0015 zymosterol [cytosol] =>